C_scindens_ATCC35704 (cumbof/muODE): ammonia assimilation cycle II
Organism: an organism or community that the file does not name
5 reactions and 7 genes.

1. glutamine synthetase, putative (rxn31278_c0), EC 6.3.1.2
   NH3 + ATP + Undecaprenyl-diphospho-N-acetylmuramoyl-(N-acetylglucosamine)-L-alanyl-D-glutamyl-L-lysyl-D-alanyl-D-alanine -> Phosphate + H+ + ADP + Undecaprenyl-diphospho-N-acetylmuramoyl-(N-acetylglucosamine)-L-alanyl-D-glutaminyl-L-lysyl-D-alanyl-D-alanine  (cytosol)
   Genes: CP036170_1_1606 or CP036170_1_619

2. glutamine synthetase, putative (rxn31279_c0), EC 6.3.1.2
   NH3 + ATP + Undecaprenyl-diphospho-N-acetylmuramoyl--N-acetylglucosamine-L-ala-D-glu-meso-2-6-diaminopimeloyl-D-ala-D-ala -> Phosphate + H+ + ADP + Undecaprenyl-diphospho-N-acetylmuramoyl-(N-acetylglucosamine)-L-alanyl-D-glutaminyl-meso-2,6-diaminopimeloyl-D-alanyl-D-alanine  (cytosol)
   Genes: CP036170_1_1606 or CP036170_1_619

3. L-Glutamate:NADP+ oxidoreductase (deaminating) (rxn00184_c0), EC 1.4.1.3, 1.4.1.4
   H2O + NADP + L-Glutamate <-> H+ + NH3 + NADPH + 2-Oxoglutarate  (cytosol)
   Genes: (CP036170_1_2653 and (CP036170_1_2654 or CP036170_1_2883)) or CP036170_1_3279 or CP036170_1_360
   KEGG R00248; MetaNetX MNXR100086

4. L-Glutamate:ferredoxin oxidoreductase (transaminating) (rxn05760_c0), EC 1.4.7.1
   2 H+ + 2-Oxoglutarate + L-Glutamine + 2 Reducedferredoxin -> 2 L-Glutamate + 2 Oxidizedferredoxin  (cytosol)
   Genes: CP036170_1_2653

5. L-Glutamate:ammonia ligase (ADP-forming) (rxn00187_c0), EC 6.3.1.2
   NH3 + ATP + L-Glutamate -> Phosphate + H+ + ADP + L-Glutamine  (cytosol)
   Genes: CP036170_1_1606 or CP036170_1_619
   KEGG R00253; MetaNetX MNXR100024